bin5.fa_assembly.RAST.mdl (vicru93/Community-scale-metabolic-modelling-in-AD), a genome-scale metabolic model of an organism or community that the file does not name: subsystems with one or two reactions
The model file names no subsystems; reactions are grouped by the subsystem or pathway that their identifiers have in BiGG, VMH, KEGG or MetaCyc, so a group may be only a fragment of its pathway.

Amino Acid Metabolism
1. aminopeptidase (rxn12637_c0), EC 3.4.13.18
   H2O + gly-asp-L <-> Glycine + L-Aspartate  (cytosol)
   Genes: (bin5.fa_assembly.RAST.CDS.1196_mRNA and bin5.fa_assembly.RAST.CDS.2008_mRNA and bin5.fa_assembly.RAST.CDS.1196 and bin5.fa_assembly.RAST.CDS.2008) or (bin5.fa_assembly.RAST.CDS.2455_mRNA and bin5.fa_assembly.RAST.CDS.2455)
2. methionyl aminopeptidase (rxn12634_c0)
   H2O + gly-glu-L <-> L-Glutamate + Glycine  (cytosol)
   Genes: (bin5.fa_assembly.RAST.CDS.1196_mRNA and bin5.fa_assembly.RAST.CDS.2008_mRNA and bin5.fa_assembly.RAST.CDS.1196 and bin5.fa_assembly.RAST.CDS.2008) or (bin5.fa_assembly.RAST.CDS.2455_mRNA and bin5.fa_assembly.RAST.CDS.2455)

D-arabinose degradation II
1. D-arabinose aldose-ketose-isomerase (rxn01152_c0), EC 5.3.1.3
   D-Arabinose <-> D-Ribulose  (cytosol)
   Genes: bin5.fa_assembly.RAST.CDS.1926 and bin5.fa_assembly.RAST.CDS.1791

Cysteine Metabolism
1. O3-acetyl-L-serine:thiosulfate 2-amino-2-carboxyethyltransferase (reducing, L-cysteine-forming) (rxn05733_c0), EC 2.5.1.47, 2.5.1.49
   H2S2O3 + O-Acetyl-L-serine + trdrd -> Acetate + H+ + Sulfite + L-Cysteine + trdox  (cytosol)
   Genes: bin5.fa_assembly.RAST.CDS.78 and bin5.fa_assembly.RAST.CDS.78_mRNA
2. Adenosine 3',5'-bisphosphate 3'-phosphohydrolase (rxn00137_c0), EC 3.1.3.7
   H2O + Adenosine 3-5-bisphosphate -> Phosphate + AMP  (cytosol)
   Genes: bin5.fa_assembly.RAST.CDS.457_mRNA and bin5.fa_assembly.RAST.CDS.457

Taurine and hypotaurine metabolism
1. ATP:acetate phosphotransferase (rxn00225_c0), EC 2.7.2.1, 2.7.2.15
   ATP + Acetate <-> ADP + Acetylphosphate  (cytosol)
   Genes: bin5.fa_assembly.RAST.CDS.2393_mRNA and bin5.fa_assembly.RAST.CDS.2393
2. acetyl-CoA:phosphate acetyltransferase (rxn00173_c0), EC 2.3.1.8
   Phosphate + Acetyl-CoA -> CoA + Acetylphosphate  (cytosol)

Phenylalanine metabolism
1. acetaldehyde:NAD+ oxidoreductase (CoA-acetylating) (rxn00171_c0), EC 1.2.1.10
   NAD + CoA + Acetaldehyde <-> NADH + Acetyl-CoA + H+  (cytosol)
   Genes: bin5.fa_assembly.RAST.CDS.196 and bin5.fa_assembly.RAST.CDS.676_mRNA and bin5.fa_assembly.RAST.CDS.196_mRNA and bin5.fa_assembly.RAST.CDS.812_mRNA and bin5.fa_assembly.RAST.CDS.812 and bin5.fa_assembly.RAST.CDS.676 and bin5.fa_assembly.RAST.CDS.1672 and bin5.fa_assembly.RAST.CDS.1672_mRNA
2. L-Phenylalanine:2-oxoglutarate aminotransferase (rxn00493_c0), EC 2.6.1.5, 2.6.1.57, 2.6.1.9, 2.6.1.58, 2.6.1.1
   2-Oxoglutarate + L-Phenylalanine <-> L-Glutamate + Phenylpyruvate  (cytosol)
   Genes: (bin5.fa_assembly.RAST.CDS.2559_mRNA and bin5.fa_assembly.RAST.CDS.955 and bin5.fa_assembly.RAST.CDS.2613_mRNA and bin5.fa_assembly.RAST.CDS.2559 and bin5.fa_assembly.RAST.CDS.2014 and bin5.fa_assembly.RAST.CDS.1246_mRNA and bin5.fa_assembly.RAST.CDS.2613 and bin5.fa_assembly.RAST.CDS.2041 and bin5.fa_assembly.RAST.CDS.2014_mRNA and bin5.fa_assembly.RAST.CDS.1246 and bin5.fa_assembly.RAST.CDS.955_mRNA and bin5.fa_assembly.RAST.CDS.2665 and bin5.fa_assembly.RAST.CDS.1475) or (bin5.fa_assembly.RAST.CDS.26 and bin5.fa_assembly.RAST.CDS.26_mRNA)

Selenoamino acid metabolism
1. ATP:L-selenomethione S-adenosyltransferase (rxn03264_c0), EC 2.5.1.6
   H2O + ATP + Selenomethionine -> Phosphate + PPi + H+ + Se-Adenosylselenomethionine  (cytosol)
   Genes: bin5.fa_assembly.RAST.CDS.2940 and bin5.fa_assembly.RAST.CDS.2940_mRNA and bin5.fa_assembly.RAST.CDS.2214 and bin5.fa_assembly.RAST.CDS.2214_mRNA

Cyanoamino acid metabolism
1. (5-Glutamyl)-peptide:amino-acid 5-glutamyltransferase (rxn02791_c0), EC 2.3.2.2
   L-Glutamate + L-3-Cyanoalanine <-> H2O + gamma-Glutamyl-beta-cyanoalanine  (cytosol)
   Genes: bin5.fa_assembly.RAST.CDS.1862 and bin5.fa_assembly.RAST.CDS.1863 and bin5.fa_assembly.RAST.CDS.1862_mRNA and bin5.fa_assembly.RAST.CDS.1050

Transport, Nuclear
1. Ammonia transport via diffusion (rxn05466_c0)
   NH3 [extracellular space] <-> NH3 [cytosol]
   Genes: bin5.fa_assembly.RAST.CDS.2694_mRNA and bin5.fa_assembly.RAST.CDS.619 and bin5.fa_assembly.RAST.CDS.619_mRNA and bin5.fa_assembly.RAST.CDS.2694
2. CO2 transporter via diffusion (rxn05467_c0)
   CO2 [extracellular space] <-> CO2 [cytosol]

Steroid hormone biosynthesis
1. Estrone 3-sulfate sulfohydrolase (rxn02798_c0), EC 3.1.6.2, 3.1.6.1
   H2O + Estrone 3-sulfate <-> Sulfate + H+ + Estrone  (cytosol)
   Genes: bin5.fa_assembly.RAST.CDS.999_mRNA and bin5.fa_assembly.RAST.CDS.999 and bin5.fa_assembly.RAST.CDS.2218_mRNA and bin5.fa_assembly.RAST.CDS.2218

L-lysine biosynthesis I
1. L-Aspartate-4-semialdehyde hydro-lyase (adding pyruvate and cyclizing) (rxn01644_c0), EC 4.2.1.52
   Pyruvate + L-Aspartate4-semialdehyde -> 2 H2O + H+ + Dihydrodipicolinate  (cytosol)
   Genes: bin5.fa_assembly.RAST.CDS.1576 and bin5.fa_assembly.RAST.CDS.166 and bin5.fa_assembly.RAST.CDS.1576_mRNA and bin5.fa_assembly.RAST.CDS.166_mRNA

Riboflavin metabolism
1. ATP:riboflavin 5'-phosphotransferase (rxn00392_c0), EC 2.7.1.26
   ATP + Riboflavin <-> ADP + FMN + H+  (cytosol)
   Genes: bin5.fa_assembly.RAST.CDS.2723
2. ATP:FMN adenylyltransferase (rxn00122_c0), EC 2.7.7.2
   ATP + FMN -> PPi + FAD  (cytosol)
   Genes: bin5.fa_assembly.RAST.CDS.2723

Carbon fixation in photosynthetic organisms
1. Sedoheptulose 1,7-bisphosphate D-glyceraldehyde-3-phosphate-lyase (rxn01334_c0), EC 4.1.2.13, 4.1.2.-
   Sedoheptulose 1,7-bisphosphate <-> Glycerone-phosphate + D-Erythrose4-phosphate  (cytosol)
   Genes: bin5.fa_assembly.RAST.CDS.2827_mRNA and bin5.fa_assembly.RAST.CDS.2574 and bin5.fa_assembly.RAST.CDS.2574_mRNA and bin5.fa_assembly.RAST.CDS.2827 and bin5.fa_assembly.RAST.CDS.8_mRNA and bin5.fa_assembly.RAST.CDS.8
2. D-Fructose 6-phosphate:D-glyceraldehyde-3-phosphate glycolaldehyde transferase (rxn00785_c0), EC 2.2.1.1
   D-fructose-6-phosphate + Glyceraldehyde3-phosphate <-> D-Xylulose5-phosphate + D-Erythrose4-phosphate  (cytosol)
   Genes: (bin5.fa_assembly.RAST.CDS.1498_mRNA and bin5.fa_assembly.RAST.CDS.2623 and bin5.fa_assembly.RAST.CDS.2708 and bin5.fa_assembly.RAST.CDS.1611_mRNA and bin5.fa_assembly.RAST.CDS.795_mRNA and bin5.fa_assembly.RAST.CDS.2623_mRNA and bin5.fa_assembly.RAST.CDS.2708_mRNA and bin5.fa_assembly.RAST.CDS.1498 and bin5.fa_assembly.RAST.CDS.795 and bin5.fa_assembly.RAST.CDS.1611 and bin5.fa_assembly.RAST.CDS.1005_mRNA and bin5.fa_assembly.RAST.CDS.1005) or (bin5.fa_assembly.RAST.CDS.1612_mRNA and bin5.fa_assembly.RAST.CDS.796 and bin5.fa_assembly.RAST.CDS.796_mRNA and bin5.fa_assembly.RAST.CDS.1612 and bin5.fa_assembly.RAST.CDS.2622 and bin5.fa_assembly.RAST.CDS.1004_mRNA and bin5.fa_assembly.RAST.CDS.1004 and bin5.fa_assembly.RAST.CDS.2622_mRNA)

Peptidoglycan Metabolism
1. Undecaprenyl-diphospho-N-acetylmuramoyl-(N-acetylglucosamine)- (rxn03406_c0), EC 6.3.1.2
   ATP + NH3 + Undecaprenyl-diphospho-N-acetylmuramoyl-(N-acetylglucosamine)-L-alanyl-D-glutamyl-L-lysyl-D-alanyl-D-alanine -> ADP + Phosphate + H+ + Undecaprenyl-diphospho-N-acetylmuramoyl-(N-acetylglucosamine)-L-alanyl-D-glutaminyl-L-lysyl-D-alanyl-D-alanine  (cytosol)
   Genes: bin5.fa_assembly.RAST.CDS.190 and bin5.fa_assembly.RAST.CDS.190_mRNA

Purine and Pyrimidine Biosynthesis
1. guanylate kinase (GMP:dATP) (rxn09562_c0)
   H+ + dATP + GMP <-> GDP + dADP  (cytosol)
   Genes: bin5.fa_assembly.RAST.CDS.1664_mRNA and bin5.fa_assembly.RAST.CDS.1155 and bin5.fa_assembly.RAST.CDS.1155_mRNA and bin5.fa_assembly.RAST.CDS.1664

Phosphonate and phosphinate metabolism
1. Phosphoenolpyruvate 2,3-phosphonomutase (rxn00462_c0), EC 5.4.2.9
   Phosphoenolpyruvate <-> 3-Phosphonopyruvate  (cytosol)
   Genes: bin5.fa_assembly.RAST.CDS.1673
2. 3-phosphonopyruvate carboxy-lyase (rxn02845_c0), EC 4.1.1.82
   2 H+ + 3-Phosphonopyruvate -> CO2 + Phosphonoacetaldehyde  (cytosol)
   Genes: bin5.fa_assembly.RAST.CDS.1675_mRNA and bin5.fa_assembly.RAST.CDS.1675

Lipoic acid metabolism
1. ATP:lipoate adenylyltransferase (rxn07584_c0), EC 2.7.7.63
   ATP + Lipoate -> PPi + Lipoyl-AMP  (cytosol)
   Genes: bin5.fa_assembly.RAST.CDS.2681 and bin5.fa_assembly.RAST.CDS.2681_mRNA
2. ATP:lipoate adenylyltransferase (rxn15699_c0), EC 2.7.7.63
   ATP + (R)-Lipoic acid -> PPi + Lipoyl-AMP  (cytosol)
   Genes: bin5.fa_assembly.RAST.CDS.2681 and bin5.fa_assembly.RAST.CDS.2681_mRNA

Murein Biosynthesis
1. murein D,D-carboxypeptidase (murein5p4p) (periplasm) (rxn08893_c0), EC 3.4.16.4
   H2O + two linked disacharide pentapeptide and tetrapeptide murein units (uncrosslinked, middle of chain) <-> D-Alanine + two linked disacharide tetrapeptide murein units (uncrosslinked, middle of chain)  (cytosol)
   Genes: bin5.fa_assembly.RAST.CDS.2725 and bin5.fa_assembly.RAST.CDS.1152_mRNA and bin5.fa_assembly.RAST.CDS.2725_mRNA and bin5.fa_assembly.RAST.CDS.533 and bin5.fa_assembly.RAST.CDS.533_mRNA and bin5.fa_assembly.RAST.CDS.1152
2. murein D,D-carboxypeptidase (murein5px4p) (periplasm) (rxn08890_c0), EC 3.4.16.4
   H2O + two disacharide linked murein units, pentapeptide crosslinked tetrapeptide (A2pm->D-ala) (middle of chain) <-> D-Alanine + two disacharide linked murein units, tetrapeptide corsslinked tetrapeptide (A2pm->D-ala) (middle of chain)  (cytosol)
   Genes: bin5.fa_assembly.RAST.CDS.2725 and bin5.fa_assembly.RAST.CDS.1152_mRNA and bin5.fa_assembly.RAST.CDS.2725_mRNA and bin5.fa_assembly.RAST.CDS.533 and bin5.fa_assembly.RAST.CDS.533_mRNA and bin5.fa_assembly.RAST.CDS.1152

Biotin metabolism
1. Biotin:CoA ligase (AMP-forming) (rxn00792_c0), EC 6.3.4.10, 6.3.4.11, 6.2.1.11, 6.3.4.9, 6.3.4.15
   ATP + BIOT -> PPi + Biotinyl-5-AMP  (cytosol)
   Genes: bin5.fa_assembly.RAST.CDS.269 and bin5.fa_assembly.RAST.CDS.2840
2. Biotinyl-5'-AMP:apo-[carboxylase] ligase (AMP-forming) (rxn06864_c0), EC 6.3.4.10, 6.3.4.11, 6.3.4.15, 6.3.4.9
   Biotinyl-5-AMP + Apo-[carboxylase] <-> AMP + H+ + Holo-[carboxylase]  (cytosol)
   Genes: bin5.fa_assembly.RAST.CDS.269 and bin5.fa_assembly.RAST.CDS.2840

Benzoate degradation
1. Succinyl-CoA:3-oxoadipate CoA-transferase (rxn02143_c0), EC 2.8.3.6
   5 H+ + Succinyl-CoA + 3-Oxoadipate <-> Succinate + 3-Oxoadipyl-CoA  (cytosol)
   Genes: bin5.fa_assembly.RAST.CDS.1131 and bin5.fa_assembly.RAST.CDS.1131_mRNA

choline-O-sulfate degradation
1. Choline sulfate sulfohydrolase (rxn00756_c0), EC 3.1.6.6
   H2O + Choline sulfate -> Sulfate + H+ + Choline  (cytosol)
   Genes: bin5.fa_assembly.RAST.CDS.2355_mRNA and bin5.fa_assembly.RAST.CDS.2355

Citric Acid Cycle
1. fumarate reductase (rxn08527_c0), EC 1.3.99.1
   Fumarate + Menaquinol 8 <-> Succinate + Menaquinone 8  (cytosol)
   Genes: bin5.fa_assembly.RAST.CDS.2671_mRNA and bin5.fa_assembly.RAST.CDS.2671
2. fumarate reductase (rxn08528_c0), EC 1.3.99.1
   Fumarate + 2-Demethylmenaquinol 8 <-> Succinate + 2-Demethylmenaquinone 8  (cytosol)
   Genes: bin5.fa_assembly.RAST.CDS.2671_mRNA and bin5.fa_assembly.RAST.CDS.2671

Oxidoreduction of electron transfer metabolites
1. NADH dehydrogenase (ubiquinone-8 & 3.5 protons) (rxn10122_c0), EC 1.6.5.3
   NADH [cytosol] + 4.5 H+ [cytosol] + Ubiquinone-8 [cytosol] -> NAD [cytosol] + 3.5 H+ [extracellular space] + Ubiquinol-8 [cytosol]
   Genes: bin5.fa_assembly.RAST.CDS.515_mRNA and bin5.fa_assembly.RAST.CDS.515 and bin5.fa_assembly.RAST.CDS.2635_mRNA and bin5.fa_assembly.RAST.CDS.2635

Tryptophan metabolism
1. L-tryptophan indole-lyase (deaminating; pyruvate-forming) (rxn00473_c0), EC 4.1.99.1
   H2O + L-Tryptophan -> NH3 + Pyruvate + indol  (cytosol)
   Genes: bin5.fa_assembly.RAST.CDS.15_mRNA and bin5.fa_assembly.RAST.CDS.15
2. rxn02989 (rxn02989_c0)
   2-Amino-3-carboxymuconate semialdehyde -> H2O + Quinolinate  (cytosol)

Butanoate metabolism
1. rxn02527 (rxn02527_c0), EC 1.1.1.-
   NADH + H+ + Butanal -> NAD + n-Butanol  (cytosol)
   Genes: bin5.fa_assembly.RAST.CDS.2386 and bin5.fa_assembly.RAST.CDS.2386_mRNA
2. (R,R)-Butane-2,3-diol:NAD+ oxidoreductase (rxn39373_c0), EC 1.1.1.4
   NAD + BDOH <-> NADH + H+ + (-)-acetoin  (cytosol)
   Genes: bin5.fa_assembly.RAST.CDS.1596_mRNA and bin5.fa_assembly.RAST.CDS.1596

glycerol degradation V
1. Phosphoenolpyruvate:glycerone phosphotransferase (rxn00745_c0), EC 2.7.1.121
   Phosphoenolpyruvate + Glycerone <-> Pyruvate + Glycerone-phosphate  (cytosol)
   Genes: bin5.fa_assembly.RAST.CDS.2573

Glutathione metabolism
1. glutathione gamma-glutamylaminopeptidase (rxn00350_c0), EC 3.4.19.13, 2.3.2.2
   H2O + GSH <-> L-Glutamate + Cys-Gly  (cytosol)
   Genes: bin5.fa_assembly.RAST.CDS.1862 and bin5.fa_assembly.RAST.CDS.1863 and bin5.fa_assembly.RAST.CDS.1862_mRNA and bin5.fa_assembly.RAST.CDS.1050
2. L-cysteinylglycine dipeptidase (rxn00650_c0), EC 3.4.11.1, 3.4.11.23, 3.4.11.2, 3.4.13.-, 3.4.13.18
   H2O + Cys-Gly <-> Glycine + L-Cysteine  (cytosol)
   Genes: (bin5.fa_assembly.RAST.CDS.2455_mRNA and bin5.fa_assembly.RAST.CDS.2455) or (bin5.fa_assembly.RAST.CDS.2018_mRNA and bin5.fa_assembly.RAST.CDS.2018)

superpathway of methylglyoxal degradation
1. D-lactate dehydrogenase (rxn08783_c0), EC 1.1.2.4, 1.1.-.-, 1.1.5.-
   D-Lactate + Ubiquinone-8 -> Pyruvate + Ubiquinol-8  (cytosol)
   Genes: bin5.fa_assembly.RAST.CDS.392_mRNA and bin5.fa_assembly.RAST.CDS.392

aerobic respiration I (cytochrome c)
1. dihydronicotinamide adenine dinucleotide-coenzyme Q reductase (rxn08975_c0), EC 1.6.5.3, 1.6.5.2, 1.6.5.9
   NADH + H+ + Ubiquinone-8 -> NAD + Ubiquinol-8  (cytosol)
   Genes: bin5.fa_assembly.RAST.CDS.80 and bin5.fa_assembly.RAST.CDS.1130
2. fumarate reductase complex (i.e. FRD, involved in anaerobic respiration, repressed in aerobic respiration) (rxn09272_c0), EC 1.3.99.1, 1.3.5.1
   Succinate + Ubiquinone-8 -> Fumarate + Ubiquinol-8  (cytosol)
   Genes: bin5.fa_assembly.RAST.CDS.2671_mRNA and bin5.fa_assembly.RAST.CDS.2671

Vitamin B6 metabolism
1. O-Phospho-4-hydroxy-L-threonine phospho-lyase (adding water) (rxn03446_c0), EC 4.2.3.1
   H2O + 4-(Phosphonooxy)-threonine -> Phosphate + 4-Hydroxy-L-threonine  (cytosol)
   Genes: bin5.fa_assembly.RAST.CDS.137 and bin5.fa_assembly.RAST.CDS.137_mRNA
2. Pyridoxal 5-phosphate synthase (rxn05144_c0)
   L-Glutamine + Glyceraldehyde3-phosphate + D-Ribulose5-phosphate -> 3 H2O + Phosphate + Pyridoxal phosphate + L-Glutamate + H+  (cytosol)

acetoin degradation
1. acetyl-CoA:acetoin O-acetyltransferase (rxn09953_c0), EC 2.3.1.190
   NAD + CoA + ACTN <-> NADH + Acetyl-CoA + H+ + Acetaldehyde  (cytosol)
   Genes: bin5.fa_assembly.RAST.CDS.1796 and bin5.fa_assembly.RAST.CDS.1796_mRNA

Sulfur metabolism
1. adenosine 3',5'-bisphosphate,sulfite:oxidized-thioredoxin oxidoreductase (3'-phosphoadenosine-5'-phosphosulfate -forming) (rxn05239_c0), EC 1.8.4.8
   3-phosphoadenylylsulfate + trdrd -> Adenosine 3-5-bisphosphate + H+ + Sulfite + trdox  (cytosol)
   Genes: bin5.fa_assembly.RAST.CDS.564

Selenocompound metabolism
1. ATP:selenide, water phosphotransferase (rxn02569_c0), EC 2.7.9.3
   H2O + ATP + Selenide -> Phosphate + AMP + 2 H+ + Selenophosphate  (cytosol)
   Genes: bin5.fa_assembly.RAST.CDS.2639

L-methionine salvage from L-homocysteine
1. S-methylmethionine homocysteine transmethylase (rxn08703_c0), EC 2.1.1.10
   Homocysteine + S-Methyl-L-methionine <-> 2 L-Methionine + H+  (cytosol)
   Genes: bin5.fa_assembly.RAST.CDS.2049 and bin5.fa_assembly.RAST.CDS.2049_mRNA

Carbon fixation pathways in prokaryotes
1. Succinate:(acceptor) oxidoreductase (rxn00288_c0), EC 1.3.99.1
   FAD + Succinate + H+ -> Fumarate + FADH2  (cytosol)
   Genes: bin5.fa_assembly.RAST.CDS.2671_mRNA and bin5.fa_assembly.RAST.CDS.2671

Caprolactam degradation
1. epsilon-Caprolactone lactonohydrolase (rxn02663_c0), EC 3.1.1.17, 3.1.1.-
   H2O + 2-Oxepanone <-> H+ + 6-Hydroxyhexanoate  (cytosol)
   Genes: bin5.fa_assembly.RAST.CDS.643 and bin5.fa_assembly.RAST.CDS.643_mRNA

Transport, periplasmatic
1. Uracil permease (rxn05197_c0), EC 2.A.40.-.-
   H+ [extracellular space] + Uracil [extracellular space] <-> H+ [cytosol] + Uracil [cytosol]
   Genes: bin5.fa_assembly.RAST.CDS.1696 and bin5.fa_assembly.RAST.CDS.1696_mRNA

beta-Alanine metabolism
1. 3-aminopropanal:NAD+ oxidoreductase (rxn00653_c0), EC 1.2.1.3, 1.2.1.19, 1.2.1.-, 1.2.1.5
   NADH + 2 H+ + beta-Alanine <-> H2O + NAD + 3-Aminopropanal  (cytosol)
   Genes: bin5.fa_assembly.RAST.CDS.2636_mRNA and bin5.fa_assembly.RAST.CDS.2636

Aminobenzoate degradation
1. 4-Nitrophenyl phosphate phosphohydrolase (rxn02166_c0), EC 3.1.3.2, 3.1.3.1, 3.1.3.41
   H2O + 4-Nitrophenyl phosphate -> Phosphate + PNP  (cytosol)
   Genes: bin5.fa_assembly.RAST.CDS.1336

Cell Envelope Biosynthesis
1. enoyl-[acyl-carrier-protein] reductase (NADH) (n-C18:0) (rxn08396_c0), EC 1.3.1.9
   NADH + H+ + trans-octadec-2-enoyl-[acyl-carrier protein] <-> NAD + Octadecanoyl-ACP  (cytosol)
   Genes: bin5.fa_assembly.RAST.CDS.1384

sedoheptulose bisphosphate bypass
1. ATP:Sedoheptulose 7-phosphate 1-phosphotransferase (rxn01343_c0), EC 2.7.1.11
   ATP + Sedoheptulose7-phosphate -> ADP + H+ + Sedoheptulose 1,7-bisphosphate  (cytosol)
   Genes: bin5.fa_assembly.RAST.CDS.1721_mRNA and bin5.fa_assembly.RAST.CDS.1721

pyruvate fermentation to acetate and lactate I
1. pyruvate:NAD+ 2-oxidoreductase (CoA-acetylating) (rxn00154_c0), EC 2.3.1.12, 1.2.4.1, 1.8.1.4, 1.2.1.-
   NAD + CoA + Pyruvate -> NADH + CO2 + Acetyl-CoA  (cytosol)
   Genes: bin5.fa_assembly.RAST.CDS.529 and bin5.fa_assembly.RAST.CDS.529_mRNA and bin5.fa_assembly.RAST.CDS.102 and bin5.fa_assembly.RAST.CDS.2219 and bin5.fa_assembly.RAST.CDS.102_mRNA and bin5.fa_assembly.RAST.CDS.2219_mRNA

S-methyl-5'-thioadenosine degradation III
1. S-methyl-5'-thioadenosine amidohydrolase (rxn16503_c0), EC 3.5.4.31
   H2O + H+ + 5-Methylthioadenosine <-> NH3 + 5'-Deoxy-5'-methylthioinosine  (cytosol)
   Genes: bin5.fa_assembly.RAST.CDS.2796 or bin5.fa_assembly.RAST.CDS.2796

bis(tungstenpterin) cofactor biosynthesis
1. tungstate transport via ABC system (periplasm) (rxn09333_c0), EC 7.3.2.g
   H2O [cytosol] + ATP [cytosol] + tungstate [extracellular space] -> ADP [cytosol] + Phosphate [cytosol] + H+ [cytosol] + tungstate [cytosol]
   Genes: bin5.fa_assembly.RAST.CDS.94 and bin5.fa_assembly.RAST.CDS.94_mRNA and bin5.fa_assembly.RAST.CDS.95_mRNA and bin5.fa_assembly.RAST.CDS.95

Transport, Mitochondrial
1. iron (II) transport via diffusion (extracellular to periplasm) (rxn08475_c0)
   Fe2+ [cytosol] <-> Fe2+ [extracellular space]
   Genes: bin5.fa_assembly.RAST.CDS.651_mRNA and bin5.fa_assembly.RAST.CDS.315 and bin5.fa_assembly.RAST.CDS.2738 and bin5.fa_assembly.RAST.CDS.2310 and bin5.fa_assembly.RAST.CDS.2690_mRNA and bin5.fa_assembly.RAST.CDS.2356 and bin5.fa_assembly.RAST.CDS.2310_mRNA and bin5.fa_assembly.RAST.CDS.2738_mRNA and bin5.fa_assembly.RAST.CDS.2356_mRNA and bin5.fa_assembly.RAST.CDS.2690 and bin5.fa_assembly.RAST.CDS.651

methylerythritol phosphate pathway I
1. [c0] (rxn43581_c0), EC 1.17.7.3
   H2O + 1-Hydroxy-2-methyl-2-butenyl 4-diphosphate + Oxidized-flavodoxins <-> 2 H+ + 2-C-methyl-D-erythritol2-4-cyclodiphosphate + Reduced-flavodoxins  (cytosol)
   Genes: bin5.fa_assembly.RAST.CDS.135 and bin5.fa_assembly.RAST.CDS.135_mRNA

UDP-N-acetyl-beta-L-fucosamine biosynthesis
1. UDP-2-acetamido-2,6-dideoxy-beta-L-talose 2-epimerase (rxn40418_c0), EC 5.1.3.28
   UDP-2-acetamido-2,6-dideoxy-beta-L-talose <-> UDP-2-acetamido-2,6-dideoxy-L-galactose(2-)  (cytosol)
   Genes: bin5.fa_assembly.RAST.CDS.232_mRNA and bin5.fa_assembly.RAST.CDS.2715 and bin5.fa_assembly.RAST.CDS.2715_mRNA and bin5.fa_assembly.RAST.CDS.232

superpathway of fucose and rhamnose degradation
1. RXN0-5298 (rxn26305_c0), EC 5.1.3.-, 5.1.3.29
   6-deoxy-alpha-L-galactopyranose <-> 6-deoxy-beta-L-galactopyranose  (cytosol)
   Genes: bin5.fa_assembly.RAST.CDS.1485 and bin5.fa_assembly.RAST.CDS.1928_mRNA and bin5.fa_assembly.RAST.CDS.1928 and bin5.fa_assembly.RAST.CDS.1485_mRNA

Entner-Doudoroff pathway III (semi-phosphorylative)
1. RXN-3443 (rxn23850_c0), EC 1.2.1.3
   H2O + NAD + Glyceraldehyde3-phosphate -> NADH + 2 H+ + 3-Phosphoglycerate  (cytosol)
   Genes: bin5.fa_assembly.RAST.CDS.2636_mRNA and bin5.fa_assembly.RAST.CDS.2636

thioredoxin pathway
1. NADPH-thioredoxin reductase (rxn27318_c0), EC 1.8.1.9
   NADP + Red-Thioredoxin <-> NADPH + H+ + Ox-Thioredoxin  (cytosol)
   Genes: bin5.fa_assembly.RAST.CDS.507 and bin5.fa_assembly.RAST.CDS.507_mRNA

glycogen degradation I
1. maltodextrin phosphorylase (rxn26127_c0), EC 2.4.1.1
   Phosphate + Maltotetraose <-> Glucose-1-phosphate + Amylotriose  (cytosol)
   Genes: bin5.fa_assembly.RAST.CDS.1024_mRNA and bin5.fa_assembly.RAST.CDS.1024 and bin5.fa_assembly.RAST.CDS.541_mRNA and bin5.fa_assembly.RAST.CDS.2949 and bin5.fa_assembly.RAST.CDS.2949_mRNA and bin5.fa_assembly.RAST.CDS.541

thiazole component of thiamine diphosphate biosynthesis I
1. cysteine:[ThiI sulfur-carrier protein]-L-cysteine sulfurtransferase desulfurase (rxn45692_c0)
   L-Cysteine + Sulfur-Carrier-Proteins-ThiI -> L-Alanine + C15812  (cytosol)
   Genes: bin5.fa_assembly.RAST.CDS.684_mRNA and bin5.fa_assembly.RAST.CDS.2289_mRNA and bin5.fa_assembly.RAST.CDS.684 and bin5.fa_assembly.RAST.CDS.2642_mRNA and bin5.fa_assembly.RAST.CDS.2289 and bin5.fa_assembly.RAST.CDS.2642

Transport, Peroxisomal
1. H2Ot5 (rxn05319_c0)
   H2O [extracellular space] <-> H2O [cytosol]

Lysine degradation
1. 6-Amino-2-oxohexanoate cyclation (rxn02916_c0)
   2-Oxo-6-aminocaproate -> H2O + H+ + delta1-Piperideine-2-carboxylate  (cytosol)

Nucleotide Salvage Pathway
1. ATP aminohydrolase (rxn00064_c0), EC 3.5.4.18
   H2O + ATP + H+ -> NH3 + ITP  (cytosol)

aminopropanol phosphate biosynthesis II
1. L-2-amino-3-oxobutanoate decarboxylation (spontaneous) (rxn02666_c0)
   H+ + L-2-Amino-acetoacetate -> CO2 + Aminoacetone  (cytosol)

L-lysine degradation VII
1. RXN-8243 (rxn24718_c0)
   H2O2 + 2-Oxo-6-aminocaproate -> H2O + CO2 + 5-Aminopentanoate  (cytosol)

superpathway of chorismate metabolism
1. 1,4-dihydroxy-2-naphthoate octaprenyltransferase (rxn08333_c0), EC 2.5.1.74
   1-4-Dihydroxy-2-naphthoate + Farnesylfarnesylgeraniol -> CO2 + PPi + 2-Demethylmenaquinol 8  (cytosol)

Valine, leucine, and isoleucine metabolism
1. 3-isopropylmalate dehydrogenase (rxn13022_c0)
   NAD + 2-Isopropylmalate -> NADH + CO2 + 4MOP  (cytosol)

poly(ribitol phosphate) wall teichoic acid biosynthesis I (B. subtilis)
1. UDP-N-acetyl-D-mannosamine:N-acetyl-beta-D-glucosaminyldiphosphoundecaprenol beta-1,4-N-acetylmannosaminyltransferase (rxn03852_c0), EC 2.4.1.187
   UDP-N-acetyl-D-mannosamine + Undecaprenyl diphospho N-acetyl-glucosamine -> N-Acetyl-beta-D-mannosaminyl-1,4-N-acetyl-D- glucosaminyldiphosphoundecaprenol + UDP  (cytosol)

Teichoic acid biosynthesis
1. trans-hexaprenyltranstransferase (rxn03891_c0), EC 2.5.1.-, 2.5.1.30
   all-trans-Hexaprenyl diphosphate + Isopentenyldiphosphate -> PPi + H+ + all-trans-Heptaprenyl diphosphate  (cytosol)

Synthesis and degradation of ketone bodies
1. acetyl-CoA:acetoacetyl-CoA C-acetyltransferase (thioester-hydrolysing, carboxymethyl-forming) (rxn01454_c0), EC 2.3.3.10, 4.1.3.5
   H2O + Acetyl-CoA + Acetoacetyl-CoA -> HMG-CoA + CoA + H+  (cytosol)

glycine betaine biosynthesis IV (from glycine)
1. S-adenosyl-L-methionine:sarcosine N-methyltransferase (rxn05010_c0), EC 2.1.1.162, 2.1.1.157, 2.1.1.-, 2.1.1.156
   Dimethylglycine + S-Adenosyl-homocysteine + H+ -> Sarcosine + S-Adenosyl-L-methionine  (cytosol)

Fatty acid synthesis
1. Fatty acid biosynthesis (n-C18:0) (rxn10954_c0)
   16 NADPH + 15 H+ + Acetoacetyl-ACP + 7 Malonyl-acyl-carrierprotein- -> 8 H2O + 16 NADP + 7 CO2 + 7 ACP + Octadecanoyl-ACP  (cytosol)

rubber biosynthesis
1. Farnesyl diphosphate:Isopentenyl diphosphate farnesyl cistransferase (rxn03843_c0), EC 2.5.1.-
   Isopentenyldiphosphate + Farnesyldiphosphate -> trans,trans,cis-Geranylgeranyl diphosphate + PPi + H+  (cytosol)

enterobacterial common antigen biosynthesis
1. UDP-N-acetyl-D-glucosamine:undecaprenyl-phosphate N-acetyl-D-glucosamine phosphotransferase (rxn08040_c0), EC 2.7.8.33
   UDP-N-acetylglucosamine + Undecaprenylphosphate -> UMP + Undecaprenyl diphospho N-acetyl-glucosamine  (cytosol)

Nucleotide Metabolism
1. adenylate kinase (Inorganic triphosphate) (rxn10052_c0)
   AMP + Triphosphate -> ADP + PPi  (cytosol)